A KEGG organism pathway
Organism: Thermosynechococcus sp. TA-1 (Prokaryotes > Bacteria > Cyanobacteriota > Thermosynechococcus)
The steps and any description are KEGG's general ones. This genome's genes are matched to them by orthology.
Only part of this genome's gene assignments is listed here.

Reaction sequence 1 (genes listed for only part of it)
(1) 5-Phospho-alpha-D-ribose 1-diphosphate <=> 1-(5-Phospho-D-ribosyl)-ATP. 1-(5-Phospho-D-ribosyl)-ATP + Diphosphate <=> ATP + 5-Phospho-alpha-D-ribose 1-diphosphate (R01071, EC 2.4.2.17). Catalysed by ATP phosphoribosyltransferase: JW907_03305.
(2) 1-(5-Phospho-D-ribosyl)-ATP => Phosphoribosyl-AMP. Reaction R04035.
(3) Phosphoribosyl-AMP => 5-(5-Phospho-D-ribosylaminoformimino)-1-(5-phosphoribosyl)-imidazole-4-carboxamide. Reaction R04037.
(4) 5-(5-Phospho-D-ribosylaminoformimino)-1-(5-phosphoribosyl)-imidazole-4-carboxamide <=> N-(5'-Phospho-D-1'-ribulosylformimino)-5-amino-1-(5''-phospho-D-ribosyl)-4-imidazolecarboxamide (R04640, EC 5.3.1.16). Catalysed by phosphoribosylformimino-5-aminoimidazole carboxamide ribotide isomerase: hisA (JW907_04175).
(5) N-(5'-Phospho-D-1'-ribulosylformimino)-5-amino-1-(5''-phospho-D-ribosyl)-4-imidazolecarboxamide => D-erythro-1-(Imidazol-4-yl)glycerol 3-phosphate. N-(5'-Phospho-D-1'-ribulosylformimino)-5-amino-1-(5''-phospho-D-ribosyl)-4-imidazolecarboxamide + L-Glutamine <=> D-erythro-1-(Imidazol-4-yl)glycerol 3-phosphate + 1-(5'-Phosphoribosyl)-5-amino-4-imidazolecarboxamide + L-Glutamate (R04558, EC 4.3.2.10). Catalysed by imidazole glycerol-phosphate synthase subunit HisF: hisF (JW907_03530); imidazole glycerol-phosphate synthase subunit HisH: hisH (JW907_12185).
(6) D-erythro-1-(Imidazol-4-yl)glycerol 3-phosphate => 3-(Imidazol-4-yl)-2-oxopropyl phosphate. D-erythro-1-(Imidazol-4-yl)glycerol 3-phosphate <=> 3-(Imidazol-4-yl)-2-oxopropyl phosphate + H2O (R03457, EC 4.2.1.19). Catalysed by imidazoleglycerol-phosphate dehydratase: hisB (JW907_11750).
(7) 3-(Imidazol-4-yl)-2-oxopropyl phosphate <=> L-Histidinol phosphate. Reaction R03243.
(8) L-Histidinol phosphate => L-Histidinol. Reaction R03013.
(9) L-Histidinol => L-Histidinal. L-Histidinol + NAD+ <=> L-Histidinal + NADH + H+ (R03012, EC 1.1.1.23). Catalysed by histidinol dehydrogenase: hisD (JW907_08695).
(10) L-Histidinal => L-Histidine. L-Histidinal + H2O + NAD+ <=> L-Histidine + NADH + H+ (R01163, EC 1.1.1.23). Catalysed by histidinol dehydrogenase: hisD.

Further reactions
L-Histidine => Hercynine. L-Histidine + 3 S-Adenosyl-L-methionine + H+ <=> Hercynine + 3 S-Adenosyl-L-homocysteine (R01169, EC 2.1.1.44). Catalysed by L-histidine Nalpha-methyltransferase: egtD (JW907_01505).

The pathway described above: Histidine metabolism - Thermosynechococcus sp. TA-1
KEGG pathway they00340
Class: Metabolism > Amino acid metabolism
